Pathway: Metabolic pathways - Ehrlichia chaffeensis Arkansas (part 2 of 3)
KEGG pathway ech01100
Organism: Ehrlichia chaffeensis Arkansas (Prokaryotes > Bacteria > Alphaproteobacteria > Ehrlichia)
The steps and any description are KEGG's general ones. This genome's genes are matched to them by orthology.

[Proline degradation, proline => glutamate (module M00970, complete in this genome)]
Step 1: L-Proline <=> (S)-1-Pyrroline-5-carboxylate. L-Proline + Quinone <=> (S)-1-Pyrroline-5-carboxylate + Hydroquinone (R01253, EC 1.5.5.2). Catalysed by RHH-type transcriptional regulator, proline utilization regulon repressor / proline dehydrogenase / delta 1-pyrroline-5-carboxylate dehydrogenase: putA (ECH_0667).
Step 2: (S)-1-Pyrroline-5-carboxylate <=> L-Glutamate 5-semialdehyde. L-Glutamate 5-semialdehyde <=> (S)-1-Pyrroline-5-carboxylate + H2O (R03314). Non-enzymatic.
Step 3: L-Glutamate 5-semialdehyde <=> L-Glutamate. L-Glutamate 5-semialdehyde + NADP+ + H2O <=> L-Glutamate + NADPH + H+ (R13148, EC 1.2.1.88). Catalysed by RHH-type transcriptional regulator, proline utilization regulon repressor / proline dehydrogenase / delta 1-pyrroline-5-carboxylate dehydrogenase: putA.

[Reductive pentose phosphate cycle (Calvin cycle) (module M00165, partly present)]
Step 1: CO2 + D-Ribulose 1,5-bisphosphate <=> 3-Phospho-D-glycerate. Reaction R00024. No gene is listed for this step.
Step 2: 3-Phospho-D-glycerate <=> 3-Phospho-D-glyceroyl phosphate. ATP + 3-Phospho-D-glycerate <=> ADP + 3-Phospho-D-glyceroyl phosphate (R01512, EC 2.7.2.3). Catalysed by phosphoglycerate kinase: pgk (ECH_0055).
Step 3: 3-Phospho-D-glyceroyl phosphate <=> D-Glyceraldehyde 3-phosphate. D-Glyceraldehyde 3-phosphate + Orthophosphate + NAD+ <=> 3-Phospho-D-glyceroyl phosphate + NADH + H+ (R01061, EC 1.2.1.12). Catalysed by glyceraldehyde 3-phosphate dehydrogenase (phosphorylating): gap (ECH_0011).
Step 4: D-Glyceraldehyde 3-phosphate <=> Glycerone phosphate (R01015, EC 5.3.1.1). Catalysed by triosephosphate isomerase (TIM): tpiA (ECH_0646).
Step 5: D-Glyceraldehyde 3-phosphate + Glycerone phosphate <=> D-Fructose 1,6-bisphosphate. D-Fructose 1,6-bisphosphate <=> Glycerone phosphate + D-Glyceraldehyde 3-phosphate (R01068, EC 4.1.2.13). Catalysed by fructose-bisphosphate aldolase, class I: fba (ECH_0097).
Step 6: D-Fructose 1,6-bisphosphate <=> D-Fructose 6-phosphate. D-Fructose 1,6-bisphosphate + H2O <=> D-Fructose 6-phosphate + Orthophosphate (R00762, EC 3.1.3.11). Catalysed by fructose-1,6-bisphosphatase II: glpX (ECH_0356).
Step 7: D-Fructose 6-phosphate + D-Glyceraldehyde 3-phosphate <=> D-Erythrose 4-phosphate + D-Xylulose 5-phosphate. Reaction R01067 (tkt), as in step 1 of module M00007.
Step 8: D-Erythrose 4-phosphate + Glycerone phosphate <=> Sedoheptulose 1,7-bisphosphate. Sedoheptulose 1,7-bisphosphate <=> Glycerone phosphate + D-Erythrose 4-phosphate (R01829, EC 4.1.2.13). Catalysed by fructose-bisphosphate aldolase, class I: fba.
Step 9: From the product of step 7: D-Erythrose 4-phosphate + D-Fructose 6-phosphate <=> Sedoheptulose 7-phosphate + D-Glyceraldehyde 3-phosphate. Reaction R08575 (ECH_0575), as in step 2 of module M00007.
Step 10: From the product of step 8: Sedoheptulose 1,7-bisphosphate <=> Sedoheptulose 7-phosphate. Reaction R01845. No gene is listed for this step.
Step 11: Sedoheptulose 7-phosphate + D-Glyceraldehyde 3-phosphate <=> D-Ribose 5-phosphate + D-Xylulose 5-phosphate. Reaction R01641 (tkt), as in step 3 of module M00007.
Step 12: D-Ribose 5-phosphate <=> D-Ribulose 5-phosphate. Reaction R01056 (rpiB), as in step 5 of module M00007.
Step 13: From the product of step 11: D-Xylulose 5-phosphate <=> D-Ribulose 5-phosphate. Reaction R01529 (rpe), as in step 4 of module M00007.
Step 14: D-Ribulose 5-phosphate <=> D-Ribulose 1,5-bisphosphate. Reaction R01523. No gene is listed for this step.

[Tetrahydrofolate biosynthesis, GTP => THF (module M00126, partly present)]
Step 1: GTP <=> Formamidopyrimidine nucleoside triphosphate. GTP + H2O <=> Formamidopyrimidine nucleoside triphosphate (R00428, EC 3.5.4.16). Catalysed by GTP cyclohydrolase IA: folE (ECH_0651).
Step 2: Formamidopyrimidine nucleoside triphosphate <=> 2,5-Diaminopyrimidine nucleoside triphosphate. Formamidopyrimidine nucleoside triphosphate + H2O <=> 2,5-Diaminopyrimidine nucleoside triphosphate + Formate (R05046, EC 3.5.4.16). Catalysed by GTP cyclohydrolase IA: folE.
Step 3: 2,5-Diaminopyrimidine nucleoside triphosphate <=> 2,5-Diamino-6-(5'-triphosphoryl-3',4'-trihydroxy-2'-oxopentyl)-amino-4-oxopyrimidine (R05048, EC 3.5.4.16). Catalysed by GTP cyclohydrolase IA: folE.
Step 4: 2,5-Diamino-6-(5'-triphosphoryl-3',4'-trihydroxy-2'-oxopentyl)-amino-4-oxopyrimidine <=> 7,8-Dihydroneopterin 3'-triphosphate. 7,8-Dihydroneopterin 3'-triphosphate + H2O <=> 2,5-Diamino-6-(5'-triphosphoryl-3',4'-trihydroxy-2'-oxopentyl)-amino-4-oxopyrimidine (R04639, EC 3.5.4.16). Catalysed by GTP cyclohydrolase IA: folE.
Step 5: 7,8-Dihydroneopterin 3'-triphosphate <=> Dihydroneopterin phosphate. Reaction R04638. No gene is listed for this step.
Step 6: Dihydroneopterin phosphate <=> 7,8-Dihydroneopterin. Reaction R04621. No gene is listed for this step.
Step 7: 7,8-Dihydroneopterin <=> 6-(Hydroxymethyl)-7,8-dihydropterin. 7,8-Dihydroneopterin <=> Glycolaldehyde + 6-(Hydroxymethyl)-7,8-dihydropterin (R03504, EC 4.1.2.25). Catalysed by 7,8-dihydroneopterin aldolase/epimerase/oxygenase: folB (ECH_0642).
Step 8: 6-(Hydroxymethyl)-7,8-dihydropterin <=> 6-Hydroxymethyl-7,8-dihydropterin diphosphate. ATP + 6-(Hydroxymethyl)-7,8-dihydropterin <=> AMP + 6-Hydroxymethyl-7,8-dihydropterin diphosphate (R03503, EC 2.7.6.3). Catalysed by 2-amino-4-hydroxy-6-hydroxymethyldihydropteridine diphosphokinase: folK (ECH_0350).
Step 9: From the product of step 7: 6-(Hydroxymethyl)-7,8-dihydropterin <=> Dihydropteroate. 6-(Hydroxymethyl)-7,8-dihydropterin + 4-Aminobenzoate <=> Dihydropteroate + H2O (R03066, EC 2.5.1.15). Catalysed by dihydropteroate synthase: folP (ECH_0381).
Step 10: From the product of step 8: 6-Hydroxymethyl-7,8-dihydropterin diphosphate <=> Dihydropteroate. 6-Hydroxymethyl-7,8-dihydropterin diphosphate + 4-Aminobenzoate <=> Diphosphate + Dihydropteroate (R03067, EC 2.5.1.15). Catalysed by dihydropteroate synthase: folP.
Step 11: Dihydropteroate <=> Dihydrofolate. ATP + Dihydropteroate + L-Glutamate <=> ADP + Orthophosphate + Dihydrofolate (R02237, EC 6.3.2.12, 6.3.2.17). Catalysed by dihydrofolate synthase / folylpolyglutamate synthase: folC (ECH_0702).
Step 12: Dihydrofolate <=> Tetrahydrofolate. Reaction R00936 or R00939. No gene is listed for this step.

[Pimeloyl-ACP biosynthesis, BioC-BioH pathway, malonyl-ACP => pimeloyl-ACP (module M00572, partly present)]
Step 1: Malonyl-[acyl-carrier protein] <=> Malonyl-[acp] methyl ester. S-Adenosyl-L-methionine + Malonyl-[acyl-carrier protein] <=> S-Adenosyl-L-homocysteine + Malonyl-[acp] methyl ester (R09543, EC 2.1.1.197). Catalysed by malonyl-CoA O-methyltransferase: ECH_0035.
Step 2: Malonyl-[acp] methyl ester <=> 3-Ketoglutaryl-[acp] methyl ester. Malonyl-[acp] methyl ester + Malonyl-[acyl-carrier protein] <=> 3-Ketoglutaryl-[acp] methyl ester + CO2 + Acyl-carrier protein (R10115, EC 2.3.1.179). Catalysed by 3-oxoacyl-[acyl-carrier-protein] synthase II: fabF.
Step 3: 3-Ketoglutaryl-[acp] methyl ester <=> 3-Hydroxyglutaryl-[acp] methyl ester. 3-Ketoglutaryl-[acp] methyl ester + NADPH + H+ <=> 3-Hydroxyglutaryl-[acp] methyl ester + NADP+ (R10116, EC 1.1.1.100). Catalysed by 3-oxoacyl-[acyl-carrier protein] reductase: fabG.
Step 4: 3-Hydroxyglutaryl-[acp] methyl ester <=> Enoylglutaryl-[acp] methyl ester. 3-Hydroxyglutaryl-[acp] methyl ester <=> Enoylglutaryl-[acp] methyl ester + H2O (R10117, EC 4.2.1.59). Catalysed by 3-hydroxyacyl-[acyl-carrier-protein] dehydratase: fabZ.
Step 5: Enoylglutaryl-[acp] methyl ester <=> Glutaryl-[acp] methyl ester. Enoylglutaryl-[acp] methyl ester + NADPH + H+ <=> Glutaryl-[acp] methyl ester + NADP+ (R10118, EC 1.3.1.10). Catalysed by enoyl-[acyl-carrier protein] reductase I: fabI.
Step 6: Glutaryl-[acp] methyl ester <=> 3-Ketopimeloyl-[acp] methyl ester. Glutaryl-[acp] methyl ester + Malonyl-[acyl-carrier protein] <=> 3-Ketopimeloyl-[acp] methyl ester + CO2 + Acyl-carrier protein (R10119, EC 2.3.1.179). Catalysed by 3-oxoacyl-[acyl-carrier-protein] synthase II: fabF.
Step 7: 3-Ketopimeloyl-[acp] methyl ester <=> 3-Hydroxypimeloyl-[acp] methyl ester. 3-Ketopimeloyl-[acp] methyl ester + NADPH + H+ <=> 3-Hydroxypimeloyl-[acp] methyl ester + NADP+ (R10120, EC 1.1.1.100). Catalysed by 3-oxoacyl-[acyl-carrier protein] reductase: fabG.
Step 8: 3-Hydroxypimeloyl-[acp] methyl ester <=> Enoylpimeloyl-[acp] methyl ester. 3-Hydroxypimeloyl-[acp] methyl ester <=> Enoylpimeloyl-[acp] methyl ester + H2O (R10121, EC 4.2.1.59). Catalysed by 3-hydroxyacyl-[acyl-carrier-protein] dehydratase: fabZ.
Step 9: Enoylpimeloyl-[acp] methyl ester <=> Pimeloyl-[acyl-carrier protein] methyl ester. Enoylpimeloyl-[acp] methyl ester + NADPH + H+ <=> Pimeloyl-[acyl-carrier protein] methyl ester + NADP+ (R10122, EC 1.3.1.10). Catalysed by enoyl-[acyl-carrier protein] reductase I: fabI.
Step 10: Pimeloyl-[acyl-carrier protein] methyl ester <=> Pimeloyl-[acyl-carrier protein]. Reaction R09725. No gene is listed for this step.

[Riboflavin biosynthesis, plants and bacteria, GTP => riboflavin/FMN/FAD (module M00125, partly present)]
Step 1: GTP <=> 2,5-Diamino-6-(5-phospho-D-ribosylamino)pyrimidin-4(3H)-one. GTP + 4 H2O <=> Formate + 2,5-Diamino-6-(5-phospho-D-ribosylamino)pyrimidin-4(3H)-one + 2 Orthophosphate (R00425, EC 3.5.4.25). Catalysed by GTP cyclohydrolase II: ECH_0045.
Step 2: 2,5-Diamino-6-(5-phospho-D-ribosylamino)pyrimidin-4(3H)-one <=> 5-Amino-6-(5'-phosphoribosylamino)uracil. 2,5-Diamino-6-(5-phospho-D-ribosylamino)pyrimidin-4(3H)-one + H2O <=> 5-Amino-6-(5'-phosphoribosylamino)uracil + Ammonia (R03459, EC 3.5.4.26). Catalysed by diaminohydroxyphosphoribosylaminopyrimidine deaminase / 5-amino-6-(5-phosphoribosylamino)uracil reductase: ribD (ECH_0169).
Step 3: 5-Amino-6-(5'-phosphoribosylamino)uracil <=> 5-Amino-6-(5'-phospho-D-ribitylamino)uracil. 5-Amino-6-(5'-phospho-D-ribitylamino)uracil + NADP+ <=> 5-Amino-6-(5'-phosphoribosylamino)uracil + NADPH + H+ (R03458, EC 1.1.1.193). Catalysed by diaminohydroxyphosphoribosylaminopyrimidine deaminase / 5-amino-6-(5-phosphoribosylamino)uracil reductase: ribD.
Step 4: 5-Amino-6-(5'-phospho-D-ribitylamino)uracil <=> 5-Amino-6-(1-D-ribitylamino)uracil. Reaction R07280. No gene is listed for this step.
Step 5: New starting compound: D-Ribulose 5-phosphate <=> L-3,4-Dihydroxybutan-2-one 4-phosphate. D-Ribulose 5-phosphate <=> L-3,4-Dihydroxybutan-2-one 4-phosphate + Formate (R07281, EC 4.1.99.12). Catalysed by 3,4-dihydroxy 2-butanone 4-phosphate synthase: ribB (ECH_0134).
Step 6: 5-Amino-6-(1-D-ribitylamino)uracil + L-3,4-Dihydroxybutan-2-one 4-phosphate <=> 6,7-Dimethyl-8-(D-ribityl)lumazine. 5-Amino-6-(1-D-ribitylamino)uracil + L-3,4-Dihydroxybutan-2-one 4-phosphate <=> 6,7-Dimethyl-8-(D-ribityl)lumazine + 2 H2O + Orthophosphate (R04457, EC 2.5.1.78). Catalysed by 6,7-dimethyl-8-ribityllumazine synthase: ribE-2 (ECH_0783).
Step 7: 6,7-Dimethyl-8-(D-ribityl)lumazine <=> Riboflavin. 2 6,7-Dimethyl-8-(D-ribityl)lumazine <=> Riboflavin + 5-Amino-6-(1-D-ribitylamino)uracil (R00066, EC 2.5.1.9). Catalysed by riboflavin synthase: ribE-1 (ECH_0239).
Step 8: Riboflavin <=> FMN. ATP + Riboflavin <=> ADP + FMN (R00549, EC 2.7.1.26). Catalysed by riboflavin kinase / FMN adenylyltransferase: ribF (ECH_1061).
Step 9: FMN <=> FAD. ATP + FMN <=> Diphosphate + FAD (R00161, EC 2.7.7.2). Catalysed by riboflavin kinase / FMN adenylyltransferase: ribF.

[Heme biosynthesis, plants and bacteria, glutamate => heme (module M00121, partly present)]
Step 1: L-Glutamate <=> L-Glutamyl-tRNA(Glu). tRNA(Glu) + L-Glutamate + ATP <=> L-Glutamyl-tRNA(Glu) + Diphosphate + AMP (R05578, EC 6.1.1.17). Catalysed by glutamyl-tRNA synthetase: gltX-1 (ECH_0208), gltX-2 (ECH_0605).
Step 2: L-Glutamyl-tRNA(Glu) <=> (S)-4-Amino-5-oxopentanoate. Reaction R04109. No gene is listed for this step.
Step 3: (S)-4-Amino-5-oxopentanoate <=> 5-Aminolevulinate. Reaction R02272. No gene is listed for this step.
Step 4: 5-Aminolevulinate <=> Porphobilinogen. 2 5-Aminolevulinate <=> Porphobilinogen + 2 H2O (R00036, EC 4.2.1.24). Catalysed by porphobilinogen synthase: hemB (ECH_0821).
Step 5: Porphobilinogen <=> Hydroxymethylbilane. 4 Porphobilinogen + H2O <=> Hydroxymethylbilane + 4 Ammonia (R00084, EC 2.5.1.61). Catalysed by hydroxymethylbilane synthase: hemC (ECH_0701).
Step 6: Hydroxymethylbilane <=> Uroporphyrinogen III. Hydroxymethylbilane <=> Uroporphyrinogen III + H2O (R03165, EC 4.2.1.75). Catalysed by uroporphyrinogen-III synthase: hemD (ECH_0480).
Step 7: Uroporphyrinogen III <=> Coproporphyrinogen III. Uroporphyrinogen III <=> Coproporphyrinogen III + 4 CO2 (R03197, EC 4.1.1.37). Catalysed by uroporphyrinogen decarboxylase: hemE (ECH_0030).
Step 8: Coproporphyrinogen III <=> Protoporphyrinogen IX. Coproporphyrinogen III + Oxygen <=> Protoporphyrinogen IX + 2 CO2 + 2 H2O (R03220, EC 1.3.3.3). Catalysed by coproporphyrinogen III oxidase: hemF (ECH_0591).
Step 9: Protoporphyrinogen IX <=> Protoporphyrin. Protoporphyrinogen IX + 3 Acceptor <=> Protoporphyrin + 3 Reduced acceptor (R12605, EC 1.3.99.-). Catalysed by protoporphyrinogen IX oxidase: ECH_0148.
Step 10: Protoporphyrin <=> Heme. Protoporphyrin + Fe2+ <=> Heme + 2 H+ (R00310, EC 4.98.1.1). Catalysed by protoporphyrin/coproporphyrin ferrochelatase: hemH (ECH_0395).

[Gluconeogenesis, oxaloacetate => fructose-6P (module M00003, partly present)]
Step 1: Oxaloacetate <=> Phosphoenolpyruvate. Reaction R00431 or R00726 or R00341. No gene is listed for this step.
Step 2: Phosphoenolpyruvate <=> 2-Phospho-D-glycerate. 2-Phospho-D-glycerate <=> Phosphoenolpyruvate + H2O (R00658, EC 4.2.1.11). Catalysed by enolase 1/2/3: eno (ECH_0544).
Step 3: 2-Phospho-D-glycerate <=> 3-Phospho-D-glycerate (R01518, EC 5.4.2.12). Catalysed by 2,3-bisphosphoglycerate-independent phosphoglycerate mutase: gpmI (ECH_0505).
Step 4: 3-Phospho-D-glycerate <=> 3-Phospho-D-glyceroyl phosphate. Reaction R01512 (pgk), as in step 2 of module M00165.
Step 5: 3-Phospho-D-glyceroyl phosphate <=> D-Glyceraldehyde 3-phosphate. Reaction R01061 (gap), as in step 3 of module M00165.
Step 6: D-Glyceraldehyde 3-phosphate <=> Glycerone phosphate. Reaction R01015 (tpiA), as in step 4 of module M00165.
Step 7: Glycerone phosphate + D-Glyceraldehyde 3-phosphate <=> D-Fructose 1,6-bisphosphate. Reaction R01068 (fba), as in step 5 of module M00165.
Step 8: D-Fructose 1,6-bisphosphate <=> D-Fructose 6-phosphate. Reaction R00762 (glpX), as in step 6 of module M00165.

[C5 isoprenoid biosynthesis, non-mevalonate pathway (module M00096, partly present)]
Step 1: D-Glyceraldehyde 3-phosphate + Pyruvate <=> 1-Deoxy-D-xylulose 5-phosphate. Reaction R05636. No gene is listed for this step.
Step 2: 1-Deoxy-D-xylulose 5-phosphate <=> 2-C-Methyl-D-erythritol 4-phosphate. 2-C-Methyl-D-erythritol 4-phosphate + NADP+ <=> 1-Deoxy-D-xylulose 5-phosphate + NADPH + H+ (R05688, EC 1.1.1.267). Catalysed by 1-deoxy-D-xylulose-5-phosphate reductoisomerase: dxr (ECH_0557).
Step 3: 2-C-Methyl-D-erythritol 4-phosphate <=> 4-(Cytidine 5'-diphospho)-2-C-methyl-D-erythritol. 2-C-Methyl-D-erythritol 4-phosphate + CTP <=> 4-(Cytidine 5'-diphospho)-2-C-methyl-D-erythritol + Diphosphate (R05633, EC 2.7.7.60). Catalysed by 2-C-methyl-D-erythritol 4-phosphate cytidylyltransferase: ispD (ECH_0157).
Step 4: 4-(Cytidine 5'-diphospho)-2-C-methyl-D-erythritol <=> 2-Phospho-4-(cytidine 5'-diphospho)-2-C-methyl-D-erythritol. 4-(Cytidine 5'-diphospho)-2-C-methyl-D-erythritol + ATP <=> 2-Phospho-4-(cytidine 5'-diphospho)-2-C-methyl-D-erythritol + ADP (R05634, EC 2.7.1.148). Catalysed by 4-diphosphocytidyl-2-C-methyl-D-erythritol kinase: ispE (ECH_0757).
Step 5: 2-Phospho-4-(cytidine 5'-diphospho)-2-C-methyl-D-erythritol <=> 2-C-Methyl-D-erythritol 2,4-cyclodiphosphate. 2-Phospho-4-(cytidine 5'-diphospho)-2-C-methyl-D-erythritol <=> 2-C-Methyl-D-erythritol 2,4-cyclodiphosphate + CMP (R05637, EC 4.6.1.12). Catalysed by 2-C-methyl-D-erythritol 2,4-cyclodiphosphate synthase: ispF (ECH_0156).
Step 6: 2-C-Methyl-D-erythritol 2,4-cyclodiphosphate <=> 1-Hydroxy-2-methyl-2-butenyl 4-diphosphate. 2-C-Methyl-D-erythritol 2,4-cyclodiphosphate + 2 Reduced ferredoxin <=> 1-Hydroxy-2-methyl-2-butenyl 4-diphosphate + H2O + 2 Oxidized ferredoxin (R08689, EC 1.17.7.1). Catalysed by (E)-4-hydroxy-3-methylbut-2-enyl-diphosphate synthase: ispG (ECH_0559). Alternatively: 1-Hydroxy-2-methyl-2-butenyl 4-diphosphate + H2O + Oxidized flavodoxin <=> 2-C-Methyl-D-erythritol 2,4-cyclodiphosphate + Reduced flavodoxin (R10859, EC 1.17.7.3). Catalysed by (E)-4-hydroxy-3-methylbut-2-enyl-diphosphate synthase: ispG.
Step 7: 1-Hydroxy-2-methyl-2-butenyl 4-diphosphate <=> Isopentenyl diphosphate. 1-Hydroxy-2-methyl-2-butenyl 4-diphosphate + 2 Reduced ferredoxin + 2 H+ <=> Isopentenyl diphosphate + 2 Oxidized ferredoxin + H2O (R05884, EC 1.17.7.4). Catalysed by 4-hydroxy-3-methylbut-2-en-1-yl diphosphate reductase: ispH (ECH_0502).
Step 8: Isopentenyl diphosphate <=> Dimethylallyl diphosphate. Reaction R01123. No gene is listed for this step.

[De novo pyrimidine biosynthesis, glutamine (+ PRPP) => UMP (module M00051, partly present)]
Step 1: L-Glutamine <=> Carbamoyl phosphate. 2 ATP + L-Glutamine + HCO3- + H2O <=> 2 ADP + Orthophosphate + L-Glutamate + Carbamoyl phosphate (R00575, EC 6.3.5.5). Catalysed by carbamoyl-phosphate synthase large subunit: carB (ECH_0378); carbamoyl-phosphate synthase small subunit: carA (ECH_0503).
Step 2: Carbamoyl phosphate <=> N-Carbamoyl-L-aspartate. Carbamoyl phosphate + L-Aspartate <=> Orthophosphate + N-Carbamoyl-L-aspartate (R01397, EC 2.1.3.2). Catalysed by aspartate carbamoyltransferase catalytic subunit: pyrB (ECH_0621).
Step 3: N-Carbamoyl-L-aspartate <=> (S)-Dihydroorotate. (S)-Dihydroorotate + H2O <=> N-Carbamoyl-L-aspartate (R01993, EC 3.5.2.3). Catalysed by dihydroorotase: pyrC (ECH_0373).
Step 4: (S)-Dihydroorotate <=> Orotate. (S)-Dihydroorotate + Quinone <=> Orotate + Hydroquinone (R01868, EC 1.3.5.2). Catalysed by dihydroorotate dehydrogenase: pyrD (ECH_0940).
Step 5: Orotate + 5-Phospho-alpha-D-ribose 1-diphosphate <=> Orotidine 5'-phosphate. Orotidine 5'-phosphate + Diphosphate <=> Orotate + 5-Phospho-alpha-D-ribose 1-diphosphate (R01870, EC 2.4.2.10). Catalysed by orotate phosphoribosyltransferase: pyrE (ECH_1108).
Step 6: Orotidine 5'-phosphate <=> UMP. Orotidine 5'-phosphate <=> UMP + CO2 (R00965, EC 4.1.1.23). Catalysed by orotidine-5'-phosphate decarboxylase: pyrF (ECH_0792).

[Ubiquinone biosynthesis, prokaryotes, chorismate (+ polyprenyl-PP) => ubiquinol (module M00117, partly present)]
Step 1: Chorismate <=> 4-Hydroxybenzoate. Reaction R01302. No gene is listed for this step.
Step 2: 4-Hydroxybenzoate + all-trans-Polyprenyl diphosphate <=> 4-Hydroxy-3-polyprenylbenzoate. all-trans-Polyprenyl diphosphate + 4-Hydroxybenzoate <=> 4-Hydroxy-3-polyprenylbenzoate + Diphosphate (R05000, EC 2.5.1.39). Catalysed by 4-hydroxybenzoate polyprenyltransferase: ubiA (ECH_0441).
Step 3: 4-Hydroxy-3-polyprenylbenzoate <=> 2-Polyprenylphenol. Reaction R04985. No gene is listed for this step.
Step 4: 2-Polyprenylphenol <=> 2-Polyprenyl-6-hydroxyphenol. Reaction R08768. No gene is listed for this step.
Step 5: 2-Polyprenyl-6-hydroxyphenol <=> 2-Polyprenyl-6-methoxyphenol. 2-Polyprenyl-6-hydroxyphenol + S-Adenosyl-L-methionine <=> 2-Polyprenyl-6-methoxyphenol + S-Adenosyl-L-homocysteine (R08769, EC 2.1.1.222). Catalysed by 2-polyprenyl-6-hydroxyphenyl methylase / 3-demethylubiquinone-9 3-methyltransferase: ubiG (ECH_0637).
Step 6: 2-Polyprenyl-6-methoxyphenol <=> 2-Methoxy-6-all-trans-polyprenyl-1,4-benzoquinol. 2-Polyprenyl-6-methoxyphenol + Oxygen <=> 2-Methoxy-6-all-trans-polyprenyl-1,4-benzoquinol + H2O (R12658, EC 1.14.13.-). Catalysed by 2-octaprenyl-6-methoxyphenol hydroxylase: ECH_0020.
Step 7: 2-Methoxy-6-all-trans-polyprenyl-1,4-benzoquinol <=> 5-Methoxy-2-methyl-3-(all-trans-polyprenyl)benzene-1,4-diol. S-Adenosyl-L-methionine + 2-Methoxy-6-all-trans-polyprenyl-1,4-benzoquinol <=> S-Adenosyl-L-homocysteine + 5-Methoxy-2-methyl-3-(all-trans-polyprenyl)benzene-1,4-diol (R09737, EC 2.1.1.201). Catalysed by demethylmenaquinone methyltransferase / 2-methoxy-6-polyprenyl-1,4-benzoquinol methylase: ubiE (ECH_0998).
Step 8: 5-Methoxy-2-methyl-3-(all-trans-polyprenyl)benzene-1,4-diol <=> 3-Demethylubiquinol. 5-Methoxy-2-methyl-3-(all-trans-polyprenyl)benzene-1,4-diol + Reduced acceptor + Oxygen <=> 3-Demethylubiquinol + Acceptor + H2O (R12067, EC 1.14.99.60). Catalysed by 3-demethoxyubiquinol 3-hydroxylase: ECH_0873.
Step 9: 3-Demethylubiquinol <=> Ubiquinol. S-Adenosyl-L-methionine + 3-Demethylubiquinol <=> S-Adenosyl-L-homocysteine + Ubiquinol (R12657, EC 2.1.1.64). Catalysed by 2-polyprenyl-6-hydroxyphenyl methylase / 3-demethylubiquinone-9 3-methyltransferase: ubiG.

[Thiamine biosynthesis, prokaryotes, AIR (+ DXP/glycine) => TMP/TPP (module M00895, partly present)]
Step 1: Sulfur-carrier protein <=> Adenylyl-[sulfur-carrier protein]. Reaction R07459. No gene is listed for this step.
Step 2: Adenylyl-[sulfur-carrier protein] <=> Thiocarboxy-[sulfur-carrier protein]. Reaction R07461. No gene is listed for this step.
Step 3: New starting compound: Glycine <=> Iminoglycine. Glycine + Oxygen <=> Iminoglycine + Hydrogen peroxide (R07463, EC 1.4.3.19). Catalysed by glycine oxidase: ECH_0452.
Step 4: 1-Deoxy-D-xylulose 5-phosphate + Iminoglycine + Thiocarboxy-[sulfur-carrier protein] <=> 2-[(2R,5Z)-2-Carboxy-4-methylthiazol-5(2H)-ylidene]ethyl phosphate. 1-Deoxy-D-xylulose 5-phosphate + Iminoglycine + Thiocarboxy-[sulfur-carrier protein] <=> 2-[(2R,5Z)-2-Carboxy-4-methylthiazol-5(2H)-ylidene]ethyl phosphate + Sulfur-carrier protein + 2 H2O (R10247, EC 2.8.1.10). Catalysed by thiazole synthase: thiG (ECH_0206).
Step 5: 2-[(2R,5Z)-2-Carboxy-4-methylthiazol-5(2H)-ylidene]ethyl phosphate <=> 2-(2-Carboxy-4-methylthiazol-5-yl)ethyl phosphate. Reaction R09977. No gene is listed for this step.
Step 6: New starting compound: Aminoimidazole ribotide <=> 4-Amino-2-methyl-5-(phosphooxymethyl)pyrimidine. Aminoimidazole ribotide + S-Adenosyl-L-methionine <=> 4-Amino-2-methyl-5-(phosphooxymethyl)pyrimidine + 5'-Deoxyadenosine + L-Methionine + Formate + CO (R03472, EC 4.1.99.17). Catalysed by phosphomethylpyrimidine synthase: thiC (ECH_0798).
Step 7: 4-Amino-2-methyl-5-(phosphooxymethyl)pyrimidine <=> 4-Amino-5-hydroxymethyl-2-methylpyrimidine diphosphate. ATP + 4-Amino-2-methyl-5-(phosphooxymethyl)pyrimidine <=> ADP + 4-Amino-5-hydroxymethyl-2-methylpyrimidine diphosphate (R04509, EC 2.7.4.7). Catalysed by hydroxymethylpyrimidine/phosphomethylpyrimidine kinase: thiD (ECH_0914).
Step 8: 4-Amino-5-hydroxymethyl-2-methylpyrimidine diphosphate + 2-(2-Carboxy-4-methylthiazol-5-yl)ethyl phosphate <=> Thiamin monophosphate. 4-Amino-5-hydroxymethyl-2-methylpyrimidine diphosphate + 2-(2-Carboxy-4-methylthiazol-5-yl)ethyl phosphate <=> Thiamin monophosphate + Diphosphate + CO2 (R10712, EC 2.5.1.3). Catalysed by thiamine-phosphate pyrophosphorylase: thiE (ECH_0893).
Step 9: Thiamin monophosphate <=> Thiamin diphosphate. ATP + Thiamin monophosphate <=> ADP + Thiamin diphosphate (R00617, EC 2.7.4.16). Catalysed by thiamine-monophosphate kinase: thiL (ECH_0528).

[NAD biosynthesis, aspartate => quinolinate => NAD (module M00115, partly present)]
Step 1: L-Aspartate <=> Iminoaspartate. Reaction R00481 or R07410 or R07407. No gene is listed for this step.
Step 2: Iminoaspartate <=> Quinolinate. Quinolinate + 2 H2O + Orthophosphate <=> Iminoaspartate + Glycerone phosphate (R04292, EC 2.5.1.72). Catalysed by quinolinate synthase: nadA (ECH_0036).
Step 3: Quinolinate <=> Nicotinate D-ribonucleotide. Nicotinate D-ribonucleotide + Diphosphate + CO2 <=> Quinolinate + 5-Phospho-alpha-D-ribose 1-diphosphate (R03348, EC 2.4.2.19). Catalysed by nicotinate-nucleotide pyrophosphorylase (carboxylating): nadC (ECH_0026).
Step 4: Nicotinate D-ribonucleotide <=> Deamino-NAD+. ATP + Nicotinate D-ribonucleotide <=> Diphosphate + Deamino-NAD+ (R03005, EC 2.7.7.18). Catalysed by nicotinate-nucleotide adenylyltransferase: nadD (ECH_0806).
Step 5: Deamino-NAD+ <=> NAD+. ATP + Deamino-NAD+ + Ammonia <=> AMP + Diphosphate + NAD+ (R00189, EC 6.3.1.5). Catalysed by NAD+ synthase: nadE (ECH_0822).

[C1-unit interconversion, prokaryotes (module M00140, partly present)]
Step 1: Tetrahydrofolate <=> 5,10-Methylenetetrahydrofolate. 5,10-Methylenetetrahydrofolate + Glycine + H2O <=> Tetrahydrofolate + L-Serine (R00945, EC 2.1.2.1). Catalysed by glycine hydroxymethyltransferase: glyA (ECH_0311).
Step 2: 5,10-Methylenetetrahydrofolate <=> 5,10-Methenyltetrahydrofolate. 5,10-Methylenetetrahydrofolate + NADP+ <=> 5,10-Methenyltetrahydrofolate + NADPH (R01220, EC 1.5.1.5). Catalysed by methylenetetrahydrofolate dehydrogenase (NADP+) / methenyltetrahydrofolate cyclohydrolase: folD (ECH_0324).
Step 3: 5,10-Methenyltetrahydrofolate <=> 10-Formyltetrahydrofolate. 5,10-Methenyltetrahydrofolate + H2O <=> 10-Formyltetrahydrofolate + H+ (R01655, EC 3.5.4.9). Catalysed by methylenetetrahydrofolate dehydrogenase (NADP+) / methenyltetrahydrofolate cyclohydrolase: folD.
Step 4: 10-Formyltetrahydrofolate <=> Tetrahydrofolate. Reaction R00943. No gene is listed for this step.

[Coenzyme A biosynthesis, pantothenate => CoA (module M00120, partly present)]
Step 1: Pantothenate <=> D-4'-Phosphopantothenate. ATP + Pantothenate <=> ADP + D-4'-Phosphopantothenate (R03018, EC 2.7.1.33). Catalysed by type III pantothenate kinase: ECH_0941.
Step 2: D-4'-Phosphopantothenate <=> (R)-4'-Phosphopantothenoyl-L-cysteine. CTP + D-4'-Phosphopantothenate + L-Cysteine <=> CMP + Diphosphate + (R)-4'-Phosphopantothenoyl-L-cysteine (R04231, EC 6.3.2.5). Catalysed by phosphopantothenate---cysteine ligase (CTP): ECH_0374.
Step 3: (R)-4'-Phosphopantothenoyl-L-cysteine <=> Pantetheine 4'-phosphate. Reaction R03269. No gene is listed for this step.
Step 4: Pantetheine 4'-phosphate <=> Dephospho-CoA. ATP + Pantetheine 4'-phosphate <=> Diphosphate + Dephospho-CoA (R03035, EC 2.7.7.3). Catalysed by pantetheine-phosphate adenylyltransferase: coaD (ECH_0737).
Step 5: Dephospho-CoA <=> CoA. ATP + Dephospho-CoA <=> ADP + CoA (R00130, EC 2.7.1.24). Catalysed by dephospho-CoA kinase: coaE (ECH_0801).

[Fatty acid biosynthesis, initiation (module M00082, partly present)]
Step 1: Acetyl-CoA <=> Malonyl-CoA. Reaction R00742. No gene is listed for this step.
Step 2: Malonyl-CoA <=> Malonyl-[acyl-carrier protein]. Malonyl-CoA + Acyl-carrier protein <=> CoA + Malonyl-[acyl-carrier protein] (R01626, EC 2.3.1.39). Catalysed by [acyl-carrier-protein] S-malonyltransferase: fabD (ECH_0227).
Step 3: From the substrate of step 1: Acetyl-CoA <=> Acetyl-[acyl-carrier protein]. Reaction R01624. No gene is listed for this step.
Step 4: Acetyl-[acyl-carrier protein] + Malonyl-[acyl-carrier protein] <=> Acetoacetyl-[acp]. Reaction R04355 (fabF), as in step 1 of module M00083.
* Alternative to steps 3-4: Acetyl-CoA + Malonyl-[acyl-carrier protein] <=> Acetoacetyl-[acp]. Acetyl-CoA + Malonyl-[acyl-carrier protein] <=> Acetoacetyl-[acp] + CoA + CO2 (R10707, EC 2.3.1.180). Catalysed by 3-oxoacyl-[acyl-carrier-protein] synthase III: fabH (ECH_0448).

[Thiamine salvage pathway, HMP/HET => TMP (module M00899, partly present)]
Step 1: 5-(2-Hydroxyethyl)-4-methylthiazole <=> 4-Methyl-5-(2-phosphooxyethyl)thiazole. Reaction R04448. No gene is listed for this step.
Step 2: New starting compound: 4-Amino-5-hydroxymethyl-2-methylpyrimidine <=> 4-Amino-2-methyl-5-(phosphooxymethyl)pyrimidine. ATP + 4-Amino-5-hydroxymethyl-2-methylpyrimidine <=> ADP + 4-Amino-2-methyl-5-(phosphooxymethyl)pyrimidine (R03471, EC 2.7.1.49). Catalysed by hydroxymethylpyrimidine/phosphomethylpyrimidine kinase: thiD.
Step 3: 4-Amino-2-methyl-5-(phosphooxymethyl)pyrimidine <=> 4-Amino-5-hydroxymethyl-2-methylpyrimidine diphosphate. Reaction R04509 (thiD), as in step 7 of module M00895.
Step 4: 4-Amino-5-hydroxymethyl-2-methylpyrimidine diphosphate + 4-Methyl-5-(2-phosphooxyethyl)thiazole <=> Thiamin monophosphate. 4-Amino-5-hydroxymethyl-2-methylpyrimidine diphosphate + 4-Methyl-5-(2-phosphooxyethyl)thiazole <=> Diphosphate + Thiamin monophosphate (R03223, EC 2.5.1.3). Catalysed by thiamine-phosphate pyrophosphorylase: thiE.

[C10-C20 isoprenoid biosynthesis, bacteria (module M00364, partly present)]
Step 1: Dimethylallyl diphosphate + Isopentenyl diphosphate <=> Geranyl diphosphate. Dimethylallyl diphosphate + Isopentenyl diphosphate <=> Diphosphate + Geranyl diphosphate (R01658, EC 2.5.1.1). Catalysed by farnesyl diphosphate synthase: ECH_0455.
Step 2: Geranyl diphosphate + Isopentenyl diphosphate <=> trans,trans-Farnesyl diphosphate. Geranyl diphosphate + Isopentenyl diphosphate <=> Diphosphate + trans,trans-Farnesyl diphosphate (R02003, EC 2.5.1.10). Catalysed by farnesyl diphosphate synthase: ECH_0455.
Step 3: trans,trans-Farnesyl diphosphate + Isopentenyl diphosphate <=> Geranylgeranyl diphosphate. Reaction R02061. No gene is listed for this step.

[Further reactions]
* (S)-3-Hydroxyhexadecanoyl-CoA <=> 3-Oxopalmitoyl-CoA. (S)-3-Hydroxyhexadecanoyl-CoA + NAD+ <=> 3-Oxopalmitoyl-CoA + NADH + H+ (R04737, EC 1.1.1.35). Catalysed by 3-hydroxyacyl-CoA dehydrogenase: ECH_0585.
* (S)-3-Hydroxytetradecanoyl-CoA <=> 3-Oxotetradecanoyl-CoA. (S)-3-Hydroxytetradecanoyl-CoA + NAD+ <=> 3-Oxotetradecanoyl-CoA + NADH (R04739, EC 1.1.1.35). Catalysed by 3-hydroxyacyl-CoA dehydrogenase: ECH_0585.
* (S)-3-Hydroxydodecanoyl-CoA <=> 3-Oxododecanoyl-CoA. (S)-3-Hydroxydodecanoyl-CoA + NAD+ <=> 3-Oxododecanoyl-CoA + NADH + H+ (R04741, EC 1.1.1.35). Catalysed by 3-hydroxyacyl-CoA dehydrogenase: ECH_0585.
* (S)-Hydroxydecanoyl-CoA <=> 3-Oxodecanoyl-CoA. (S)-Hydroxydecanoyl-CoA + NAD+ <=> 3-Oxodecanoyl-CoA + NADH + H+ (R04743, EC 1.1.1.35). Catalysed by 3-hydroxyacyl-CoA dehydrogenase: ECH_0585.
* (S)-3-Hydroxyoctanoyl-CoA <=> 3-Oxooctanoyl-CoA. (S)-3-Hydroxyoctanoyl-CoA + NAD+ <=> 3-Oxooctanoyl-CoA + NADH + H+ (R04745, EC 1.1.1.35). Catalysed by 3-hydroxyacyl-CoA dehydrogenase: ECH_0585.
* (S)-Hydroxyhexanoyl-CoA <=> 3-Oxohexanoyl-CoA. (S)-Hydroxyhexanoyl-CoA + NAD+ <=> 3-Oxohexanoyl-CoA + NADH + H+ (R04748, EC 1.1.1.35). Catalysed by 3-hydroxyacyl-CoA dehydrogenase: ECH_0585.
* (S)-3-Hydroxybutanoyl-CoA <=> Acetoacetyl-CoA. (S)-3-Hydroxybutanoyl-CoA + NAD+ <=> Acetoacetyl-CoA + NADH + H+ (R01975, EC 1.1.1.35). Catalysed by 3-hydroxyacyl-CoA dehydrogenase: ECH_0585.
